glycogen biosynthesis I (from ADP-D-Glucose) in an organism or community that the file does not name
Subsystem of output_orthofinder_from_CFT073 (PaulineGHG/aucomana), a genome-scale metabolic model of an organism or community that the file does not name. It holds 4 reactions and 4 genes.

- H+ + ATP + α-D-glucopyranose 1-phosphate → ADP-α-D-glucose + diphosphate in the cytosol. Glucose-1-phosphate adenylyltransferase, encoded by LF82_0838.
- ADP-α-D-glucose + a (1→4)-α-D-glucan ⇌ ADP + a (1→4)-α-D-glucan in the cytosol. Glycogen synthase, encoded by LF82_0836.
- a (1→4)-α-D-glucan → a glycogen in the cytosol. 1,4-alpha-glucan branching enzyme, encoded by LF82_0837.
- α-D-glucopyranose 1-phosphate ⇌ D-glucopyranose 6-phosphate in the cytosol. Phosphoglucomutase, encoded by LF82_1632.

Genes: LF82_0838, LF82_0837, LF82_0836, LF82_1632